# Cardiolipin Biosynthesis CL(14:0/20:2(11Z,14Z)/18:0/22:5(4Z,7Z,10Z,13Z,16Z)) (SMP0201715, PW203408)

Organism: Homo sapiens
Category: Metabolic

## Description
Cardiolipin (CL) is an important component of the inner mitochondrial membrane where it constitutes about 20% of the total lipid composition. It is essential for the optimal function of numerous enzymes that are involved in mitochondrial energy metabolism (Wikipedia). Cardiolipin biosynthesis occurs mainly in the mitochondria, but there also exists an alternative synthesis route for CDP-diacylglycerol that takes place in the endoplasmic reticulum. This second route may supplement this pathway. All membrane-localized enzymes are coloured dark green in the image. First, dihydroxyacetone phosphate (or glycerone phosphate) from glycolysis is used by the cytosolic enzyme glycerol-3-phosphate dehydrogenase [NAD(+)] to synthesize sn-glycerol 3-phosphate. Second, the mitochondrial outer membrane enzyme glycerol-3-phosphate acyltransferase esterifies an acyl-group to the sn-1 position of sn-glycerol 3-phosphate to form 1-acyl-sn-glycerol 3-phosphate (lysophosphatidic acid or LPA). Third, the enzyme 1-acyl-sn-glycerol-3-phosphate acyltransferase converts LPA into phosphatidic acid (PA or 1,2-diacyl-sn-glycerol 3-phosphate) by esterifying an acyl-group to the sn-2 position of the glycerol backbone. PA is then transferred to the inner mitochondrial membrane to continue cardiolipin synthesis. Fourth, magnesium-dependent phosphatidate cytidylyltransferase catalyzes the conversion of PA into CDP-diacylglycerol. Fifth, CDP-diacylglycerol--glycerol-3-phosphate 3-phosphatidyltransferase synthesizes phosphatidylglycerophosphate (PGP). Sixth, phosphatidylglycerophosphatase and protein-tyrosine phosphatase dephosphorylates PGP to form phosphatidylglycerol (PG). Last, cardiolipin synthase catalyzes the synthesis of cardiolipin by transferring a phosphatidyl group from a second CDP-diacylglycerol to PG. It requires a divalent metal cation cofactor.

## Proteins
Glycerol-3-phosphate dehydrogenase [NAD(+)], cytoplasmic (GPD1, P21695); 1-Acyl-sn-glycerol-3-phosphate acyltransferase epsilon (AGPAT5, Q9NUQ2); Phosphatidate cytidylyltransferase 2 (CDS2, O95674); CDP-diacylglycerol--glycerol-3-phosphate 3-phosphatidyltransferase, mitochondrial (PGS1, Q32NB8); Phosphatidylglycerophosphatase and protein-tyrosine phosphatase 1 (PTPMT1, Q8WUK0); Cardiolipin synthase (CRLS1, Q9UJA2); Glycerol-3-phosphate acyltransferase

## Genes in the diagram
GPAM

## Metabolites
CDP-DG(18:0/22:5(4Z,7Z,10Z,13Z,16Z)); Coenzyme A; Cytidine monophosphate; Cytidine triphosphate; Dihydroxyacetone phosphate; Eicosadienoyl-CoA; Glycerol 3-phosphate; Hydrogen Ion; LysoPA(14:0/0:0); NAD; NADH; PA(14:0/20:2(11Z,14Z)); PG(16:0/16:0); Phosphate; Pyrophosphate; Tetradecanoyl-CoA ; Water

## Reactions among these elements
1. Dihydroxyacetone phosphate + NADH => Glycerol 3-phosphate + NAD; catalysed by Glycerol-3-phosphate dehydrogenase [NAD(+)], cytoplasmic (GPD1)
2. Tetradecanoyl-CoA  + Glycerol 3-phosphate => Coenzyme A + LysoPA(14:0/0:0); catalysed by Glycerol-3-phosphate acyltransferase (GPAM), glycerol-3-phosphate acyltransferase
3. LysoPA(14:0/0:0) + Eicosadienoyl-CoA => Coenzyme A + PA(14:0/20:2(11Z,14Z)); catalysed by 1-Acyl-sn-glycerol-3-phosphate acyltransferase epsilon

## References
PMID 16678169, PMID 21173190, PMID 22409430, PMID 18238778, PMID 24549054, PMID 7772607, PMID 14702039, PMID 17974005